One subsystem of Generated by homology with MetaCyc database (JunGeng/Microbiota-D3), a genome-scale metabolic model of Eubacterium ventriosum ATCC 27560: 6 reactions and 7 genes.

1. glyceraldehyde-3-phosphate dehydrogenase;NAD-dependent glyceraldehyde-3-phosphate dehydrogenase;NAD+-dependent glyceraldehyde-3-phosphate dehydrogenase;glyceraldehyde 3-phosphate dehydrogenase, EC 1.2.1.12
   D-glyceraldehyde 3-phosphate + NAD+ + phosphate ⇌ 3-phospho-D-glyceroyl-phosphate + NADH + H+  (system)
   Genes: gap [WP_005363858.1]
   Rhea 10303; KEGG R01061

2. phosphoglycerate kinase;3-phosphoglycerate kinase, EC 2.7.2.3
   ATP + 3-phospho-D-glycerate ⇌ ADP + 3-phospho-D-glyceroyl-phosphate  (system)
   Genes: NQ558_RS06985 [WP_005363860.1]
   Rhea 14804; KEGG R01512

3. 2,3-bisphosphoglycerate-independent phosphoglycerate mutase;2,3-bisphosphoglycerate-dependent phosphoglycerate mutase;cofactor-independent phosphoglycerate mutase, EC 5.4.2.12
   2-phospho-D-glycerate ⇌ 3-phospho-D-glycerate  (system)
   Genes: gpmI [WP_005363866.1] or NQ558_RS10675 [WP_040446338.1]
   Rhea 15904; KEGG R01518

4. enolase;phosphoglycerate enolase;phosphopyruvate hydratase, EC 4.2.1.11
   2-phospho-D-glycerate ⇌ phosphoenolpyruvate + H2O  (system)
   Genes: eno [WP_005363870.1] or eno [WP_005363919.1]
   Rhea 10167; KEGG R00658

5. pyruvate kinase, EC 2.7.1.40
   ADP + phosphoenolpyruvate + H+ → ATP + pyruvate  (system)
   Genes: pyk [WP_005362100.1]
   Rhea 18157; KEGG R00200

6. triose phosphate isomerase;D-glyceraldehyde-3-phosphate aldose-ketose-isomerase;triosephosphate isomerase;triose-phosphate isomerase, EC 5.3.1.1
   D-glyceraldehyde 3-phosphate ⇌ glycerone phosphate  (system)
   Genes: NQ558_RS06985 [WP_005363860.1] or tpiA [WP_005363862.1]
   Rhea 18588; KEGG R01015

Genes: gap, gpmI, NQ558_RS10675, eno, NQ558_RS06985, tpiA, pyk

Subsystem: glycerol degradation to butanol